One subsystem of AGORA2 Escherichia coli KTE38, a genome-scale metabolic model of Escherichia coli KTE38, version 2.01: 39 reactions and 38 genes.

reaction | equation | compartment | EC | gene rule | PMID
R07384 | CMP + 2 H+ + Plasmenylethanolamine <=> 1-Alkenyl-2-acylglycerol + CDP-ethanolamine(1-) | cytosol | - | WP_000964122.1 or WG7_RS25100 | -
Ethanolamine ammonia-lyase | Ethanolamine => Acetaldehyde + Ammonium | cytosol | 4.3.1.7 | WG7_RS04825 or (WG7_RS04830 or WP_000372321.1) or (WP_000423742.1 or WG7_RS07970) | -
Ethanolamine phosphorylase | Ethanolamine + phosphate => (2-Aminoethyl)phosphonate + Hydrogen peroxide | cytosol | 4.99.1.- | WG7_RS24455 | -
glucosamine-1-phosphate N-acetyltransferase | Acetyl-CoA + D-Glucosamine 1-phosphate => N-Acetyl-D-glucosamine 1-phosphate + CoA + H+ | cytosol | 2.3.1.157 | 1169355.3.4645_5_4.peg | -
glutamine synthetase (uaaAgld) | ATP + Ammonium + Undecaprenyl-diphospho-N-acetylmuramoyl-(N-acetylglucosamine)-L-alanyl-D-glutamyl-L-lysyl-D-alanyl-D-alanine => ADP + H+ + phosphate + Undecaprenyl-diphospho-N-acetylmuramoyl-(N-acetylglucosamine)-L-alanyl-D-glutaminyl-L-lysyl-D-alanyl-D-alanine | cytosol | 6.3.1.2 | WG7_RS21665 | -
3-hydroxybutyryl-CoA dehydrogenase | 3-hydroxyadipyl-CoA + NAD+ => 2 H+ + NADH + 3-Oxoadipyl-CoA | cytosol | 1.1.1.157 | - | -
Hexadecanoyl(palmitoyl)-glycerol-3-phosphate O-acyltransferase | Glycerol 3-phosphate + fa6coa,Iso-C16:0 CoA Isohexadecanoyl-CoA <=> 1-hexadecanoyl-sn-glycerol 3-phosphate + CoA | cytosol | - | (WG7_RS20795 or WP_001272796.1) or (WG7_RS01075 and WG7_RS07765) | -
phosphoglucosamine mutase | D-Glucosamine 1-phosphate <=> D-Glucosamine 6-phosphate | cytosol | 5.4.2.10 | 1169355.3.4024_3.peg | -
Stearoyl-glycerol-3-phosphate O-acyltransferase | Glycerol 3-phosphate + Stearoyl-CoA (n-C18:0CoA) => 1-octadecanoyl-sn-glycerol 3-phosphate + CoA | cytosol | - | (WG7_RS20795 or WP_001272796.1) or (WG7_RS01075 and WG7_RS07765) | -
Tetradecanoyl-CoA(myristoyl)-glycerol-3-phosphate O-acyltransferase | Glycerol 3-phosphate + Tetradecanoyl-CoA (n-C14:0CoA) <=> 1-tetradecanoyl-sn-glycerol 3-phosphate + CoA | cytosol | - | (WG7_RS20795 or WP_001272796.1) or (WG7_RS01075 and WG7_RS07765) | -
dTDP-4-amino-4,6-dideoxy-D-glucose transaminase | dTDP-4-dehydro-6-deoxy-alpha-D-glucose(2-) + L-glutamate => 2-Oxoglutarate + dTDP-4-amino-4,6-dideoxy-D-galactose | cytosol | 2.6.1.59 | WG7_RS22125 | -
dTDP-4-amino-4,6-dideoxy-D-glucose acetyltransferase | Acetyl-CoA + dTDP-4-amino-4,6-dideoxy-D-galactose => CoA + dTDP-4-acetamido-4,6-dideoxy-D-galactose + H+ | cytosol | 2.3.1.210 | WG7_RS22130 | -
DTDP-4-Dehydrorhamnose 3, 5-Epimerase | dTDP-4-dehydro-6-deoxy-alpha-D-glucose(2-) => dTDP-4-dehydro-6-deoxy-L-mannose(2-) | cytosol | 5.1.3.13 | WG7_RS09130 or WP_001100791.1 | -
myristoyl-lipoteichoic acid synthesis (n=24), linked, N-acetylglucosamine substituted | Myristoyllipoteichoic acid (n=24), linked, unsubstituted + 24 UDP-N-acetyl-alpha-D-glucosamine(2-) <=> 24 H+ + Myristoyllipoteichoic acid (n=24), linked, N-acetyl-D-glucosamine + 24 UDP | cytosol | 2.7.8.- | WG7_RS22160 | -
palmitoyl-lipoteichoic acid synthesis (n=24), linked, N-acetylglucosamine substituted | Palmitoyllipoteichoic acid (n=24), linked, unsubstituted + 24 UDP-N-acetyl-alpha-D-glucosamine(2-) <=> 24 H+ + Palmitoyllipoteichoic acid (n=24), linked, N-acetyl-D-glucosamine + 24 UDP | cytosol | 2.7.8.- | WG7_RS22160 | -
stearoyl-lipoteichoic acid synthesis (n=24), linked, N-acetylglucosamine substituted | Stearoyllipoteichoic acid (n=24), linked, unsubstituted + 24 UDP-N-acetyl-alpha-D-glucosamine(2-) <=> 24 H+ + Stearoyllipoteichoic acid (n=24), linked, N-acetyl-D-glucosamine + 24 UDP | cytosol | 2.7.8.- | WG7_RS22160 | -
anteisopentadecanoyl-lipoteichoic acid synthesis (n=24), linked, N-acetylglucosamine substituted | Anteisopentadecanoyllipoteichoic acid (n=24), linked, unsubstituted + 24 UDP-N-acetyl-alpha-D-glucosamine(2-) <=> Anteisopentadecanoyllipoteichoic acid (n=24), linked, N-acetyl-D-glucosamine + 24 H+ + 24 UDP | cytosol | 2.7.8.- | WG7_RS22160 | -
anteisoheptadecanoyl-lipoteichoic acid synthesis (n=24), linked, N-acetylglucosamine substituted | Anteisoheptadecanoyllipoteichoic acid (n=24), linked, unsubstituted + 24 UDP-N-acetyl-alpha-D-glucosamine(2-) <=> Anteisoheptadecanoyllipoteichoic acid (n=24), linked, N-acetyl-D-glucosamine + 24 H+ + 24 UDP | cytosol | 2.7.8.- | WG7_RS22160 | -
isotetradecanoyl-lipoteichoic acid synthesis (n=24), linked, N-acetylglucosamine substituted | Isotetradecanoyllipoteichoic acid (n=24), linked, unsubstituted + 24 UDP-N-acetyl-alpha-D-glucosamine(2-) <=> 24 H+ + Isotetradecanoyllipoteichoic acid (n=24), linked, N-acetyl-D-glucosamine + 24 UDP | cytosol | 2.7.8.- | WG7_RS22160 | -
isopentadecanoyl-lipoteichoic acid synthesis (n=24), linked, N-acetylglucosamine substituted | Isopentadecanoyllipoteichoic acid (n=24), linked, unsubstituted + 24 UDP-N-acetyl-alpha-D-glucosamine(2-) <=> 24 H+ + Isopentadecanoyllipoteichoic acid (n=24), linked, N-acetyl-D-glucosamine + 24 UDP | cytosol | 2.7.8.- | WG7_RS22160 | -
isohexadecanoyl-lipoteichoic acid synthesis (n=24), linked, N-acetylglucosamine substituted | Isohexadecanoyllipoteichoic acid (n=24), linked, unsubstituted + 24 UDP-N-acetyl-alpha-D-glucosamine(2-) <=> 24 H+ + Isohexadecanoyllipoteichoic acid (n=24), linked, N-acetyl-D-glucosamine + 24 UDP | cytosol | 2.7.8.- | WG7_RS22160 | -
isoheptadecanoyl-lipoteichoic acid synthesis (n=24), linked, N-acetylglucosamine substituted | Isoheptadecanoyllipoteichoic acid (n=24), linked, unsubstituted + 24 UDP-N-acetyl-alpha-D-glucosamine(2-) <=> 24 H+ + Isoheptadecanoyllipoteichoic acid (n=24), linked, N-acetyl-D-glucosamine + 24 UDP | cytosol | 2.7.8.- | WG7_RS22160 | -
UDP-N-acetylenolpyruvoylglucosamine reductase | H+ + NADPH + UDP-N-acetyl-3-O-(1-carboxyvinyl)-D-glucosamine => NADP+ + UDP-N-acetylmuramate | cytosol | 1.1.1.158 | WP_001016664.1 or WG7_RS21165 | -
UDP-N-acetylmuramoyl-L-alanine synthetase | L-alanine + ATP + UDP-N-acetylmuramate => ADP + H+ + phosphate + UDP-N-acetylmuramoyl-L-alanine | cytosol | 6.3.2.8 | WG7_RS25080 or (WP_001571143.1 or WP_000919226.1) | -
UDP-N-acetylmuramoyl-L-alanyl-D-glutamate synthetase | ATP + D-Glutamate + UDP-N-acetylmuramoyl-L-alanine => ADP + H+ + phosphate + UDP-N-acetylmuramoyl-L-alanyl-D-glutamate | cytosol | 6.3.2.9 | WG7_RS25095 | -
UDP-N-acetylmuramoyl-L-alanyl-D-glutamate:L-lysine ligase | ATP + L-lysine + UDP-N-acetylmuramoyl-L-alanyl-D-glutamate <=> ADP + H+ + phosphate + UDP-N-acetylmuramoyl-L-alanyl-alpha-D-glutamyl-L-lysine | cytosol | - | WG7_RS02300 or WP_001298273.1 | -
UDP-N-acetylmuramoyl-L-alanyl-D-glutamyl-meso-2,6-diaminopimelate synthetase | meso-2,6-Diaminoheptanedioate + ATP + UDP-N-acetylmuramoyl-L-alanyl-D-glutamate => ADP + H+ + phosphate + UDP-N-acetylmuramoyl-L-alanyl-D-gamma-glutamyl-meso-2,6-diaminopimelate | cytosol | 6.3.2.13 | WG7_RS25110 | -
UDP-N-acetylmuramoyl-L-alanyl-D-glutamyl-meso-2,6-diaminopimeloyl-D-alanyl-D-alanine synthetase | D-Alanyl-D-alanine + ATP + UDP-N-acetylmuramoyl-L-alanyl-D-gamma-glutamyl-meso-2,6-diaminopimelate => ADP + H+ + phosphate + UDP-N-acetylmuramoyl-L-alanyl-D-glutamyl-meso-2,6-diaminopimeloyl-D-alanyl-D-alanine | cytosol | 6.3.2.15 | - | -
phospho-N-acetylmuramoyl-pentapeptide-transferase (meso-2,6-diaminopimelate) | Undecaprenyl phosphate + UDP-N-acetylmuramoyl-L-alanyl-D-glutamyl-meso-2,6-diaminopimeloyl-D-alanyl-D-alanine => Undecaprenyl-diphospho-N-acetylmuramoyl-L-alanyl-D-glutamyl-meso-2,6-diaminopimeloyl-D-alanyl-D-alanine + UMP | cytosol | 2.7.8.13 | WP_000964122.1 or WG7_RS25100 | -
UDP-N-acetylglucosamine-N-acetylmuramyl-(pentapeptide)pyrophosphoryl-undecaprenol N-acetylglucosamine transferase | UDP-N-acetyl-alpha-D-glucosamine(2-) + Undecaprenyl-diphospho-N-acetylmuramoyl-L-alanyl-D-glutamyl-meso-2,6-diaminopimeloyl-D-alanyl-D-alanine => H+ + Undecaprenyl-diphospho-N-acetylmuramoyl-(N-acetylglucosamine)-L-ala-D-glu-meso-2,6-diaminopimeloyl-D-ala-D-ala + UDP | cytosol | 2.4.1.227 | WG7_RS25085 or WP_000016559.1 | -
glutamine synthetase (uaagmda) | ATP + Ammonium + Undecaprenyl-diphospho-N-acetylmuramoyl-(N-acetylglucosamine)-L-ala-D-glu-meso-2,6-diaminopimeloyl-D-ala-D-ala => ADP + H+ + phosphate + Undecaprenyl-diphospho-N-acetylmuramoyl-(N-acetylglucosamine)-L-alanyl-D-glutaminyl-meso-2,6-diaminopimeloyl-D-alanyl-D-alanine | cytosol | 6.3.1.2 | WG7_RS21665 | -
Peptidoglycan subunit synthesis | Peptidoglycan polymer (n-1 subunits) + H+ + Undecaprenyl-diphospho-N-acetylmuramoyl-(N-acetylglucosamine)-L-ala-D-glu-meso-2,6-diaminopimeloyl-D-ala-D-ala => Peptidoglycan polymer (n subunits) + CO2 + Undecaprenyl diphosphate | cytosol | - | WG7_RS24345 or WG7_RS17945 | -
undecaprenyl-diphosphatase | H2O + Undecaprenyl diphosphate => H+ + phosphate + Undecaprenyl phosphate | cytosol | 3.6.1.27 | WG7_RS01085 or WP_001301859.1 or WP_001305111.1 | -
UDP-N-acetylglucosamine:undecaprenylphosphate N-acetylglucosamine -1-phosphate transferase | UDP-N-acetyl-alpha-D-glucosamine(2-) + Undecaprenyl phosphate => UMP + Undecaprenyl diphospho N-acetyl-glucosamine | cytosol | 2.7.8.33 | WG7_RS22160 | -
phospho-N-acetylmuramoyl-pentapeptide-transferase (gamma-glutamate) | UDP-N-acetylmuramoyl-L-alanyl-gamma-D-glutamyl-L-lysyl-D-alanyl-D-alanine + Undecaprenyl phosphate => Undecaprenyl-diphospho-N-acetylmuramoyl-L-alanyl-gamma-D-glutamyl-L-lysyl-D-alanyl-D-alanine + UMP | cytosol | 2.7.8.13 | WG7_RS25100 or WP_000964122.1 | -
UDP-N-acetylglucosamine-N-acetylmuramyl-(pentapeptide)pyrophosphoryl-undecaprenol N-acetylglucosamine transferase | Undecaprenyl-diphospho-N-acetylmuramoyl-L-alanyl-gamma-D-glutamyl-L-lysyl-D-alanyl-D-alanine + UDP-N-acetyl-alpha-D-glucosamine(2-) => H+ + Undecaprenyl-diphospho-N-acetylmuramoyl-(N-acetylglucosamine)-L-alanyl-gamma-D-glutamyl-L-lysyl-D-alanyl-D-alanine + UDP | cytosol | 2.4.1.227 | WG7_RS25085 or WP_000016559.1 | -
glutamine synthetase (uaaGgla) | ATP + Ammonium + Undecaprenyl-diphospho-N-acetylmuramoyl-(N-acetylglucosamine)-L-alanyl-gamma-D-glutamyl-L-lysyl-D-alanyl-D-alanine => ADP + H+ + phosphate + Undecaprenyl-diphospho-N-acetylmuramoyl-(N-acetylglucosamine)-L-alanyl-D-isoglutaminyl-L-lysyl-D-alanyl-D-alanine | cytosol | 6.3.1.2 | WG7_RS21665 | -
Undecaprenyl diphosphate synthase | Farnesyl diphosphate + 8 Isopentenyl diphosphate => 8 Diphosphate + Undecaprenyl diphosphate | cytosol | 2.5.1.31 | WG7_RS17830 | -
URFGTT | 2-Octaprenyl-6-methoxy-1,4-benzoquinone + S-Adenosyl-L-methionine => 2-Octaprenyl-3-methyl-6-methoxy-1,4-benzoquinone + S-Adenosyl-L-homocysteine + H+ | cytosol | 2.1.1.- | 1169355.3.4751_13.peg | -

Genes: WG7_RS22160, WG7_RS02300, WP_001298273.1, WP_000964122.1, WG7_RS25100, WG7_RS04825, WG7_RS04830, WP_000372321.1, WP_000423742.1, WG7_RS07970, WG7_RS24455, 1169355.3.4645_5_4.peg, WG7_RS21665, WG7_RS20795, WP_001272796.1, WG7_RS01075, WG7_RS07765, WG7_RS24345, WG7_RS17945, 1169355.3.4024_3.peg, WG7_RS22130, WG7_RS22125, WG7_RS09130, WP_001100791.1, WG7_RS25110, WG7_RS25085, WP_000016559.1, WG7_RS25095, WG7_RS25080, WP_001571143.1, WP_000919226.1, WP_001016664.1, WG7_RS21165, WG7_RS01085, WP_001301859.1, WP_001305111.1, WG7_RS17830, 1169355.3.4751_13.peg

Subsystem: Cell wall biosynthesis